. (ModelSEED/MicrobiomeNotebooks): Starch and sucrose metabolism
Organism: Ruminococcus gauvreauii DSM 19829
6 reactions and 5 genes.
The model file names no subsystems; reactions are grouped by the subsystem or pathway that their identifiers have in BiGG, VMH, KEGG or MetaCyc, so a group may be only a fragment of its pathway.

1. ATP:alpha-D-glucose-1-phosphate adenylyltransferase, EC 2.7.7.27
   ATP + Glucose-1-phosphate => PPi + ADPglucose  (cytosol)
   Genes: DBGIOG_05245 or DBGIOG_05250

2. Amylomaltase (maltotriose), EC 2.4.1.25, 2.4.1.8, 3.2.1.20
   Maltose + Amylotriose <=> D-Glucose + Maltotetraose  (cytosol)
   Genes: DBGIOG_16460

3. Amylomaltase (maltotetraose), EC 2.4.1.25, 2.4.1.8, 3.2.1.20
   Maltose + Maltotetraose <=> D-Glucose + Maltopentaose  (cytosol)
   Genes: DBGIOG_16460

4. Amylomaltase (maltopentaose), EC 2.4.1.25, 2.4.1.8, 3.2.1.20
   Maltose + Maltopentaose <=> D-Glucose + Maltohexaose  (cytosol)
   Genes: DBGIOG_16460

5. CTP:alpha-D-glucose-1-phosphate cytidylyltransferase, EC 2.7.7.33
   CTP + Glucose-1-phosphate => PPi + CDP-glucose  (cytosol)
   Genes: DBGIOG_07995

6. cellobiose glucohydrolase, EC 3.2.1.21, 3.2.1.74
   H2O + CELB => 2 D-Glucose  (cytosol)
   Genes: DBGIOG_13070

Genes: DBGIOG_16460, DBGIOG_05245, DBGIOG_05250, DBGIOG_07995, DBGIOG_13070